One subsystem of Path2Models BMID000000142090, a genome-scale metabolic model of Ralstonia solanacearum (strain Po82): 31 reactions and 25 genes.
The model assigns no subsystems; reactions are grouped by the KEGG pathway of their KEGG reaction, so a group may be only a fragment of its pathway. Arrows are two-way because the pipeline did not curate directions.

1. ATP:L-aspartate 4-phosphotransferase, EC 2.7.2.4
   ATP + L-aspartate(1-) ⇌ 4-phosphonato-L-aspartic acid(2-) + ADP  (intracellular)
   Genes: RSPO_c02200

2. L-Aspartate-4-semialdehyde:NADP+ oxidoreductase (phosphorylating), EC 1.2.1.11
   H(+) + 4-phosphonato-L-aspartic acid(2-) + NADPH ⇌ L-aspartate 4-semialdehyde + NADP(+) + phosphate  (intracellular)
   Genes: RSPO_c01452

3. L-Homoserine:NAD+ oxidoreductase, EC 1.1.1.3
   H(+) + NADH(2-) + L-aspartate 4-semialdehyde ⇌ L-homoserine zwitterion + NAD(+)  (intracellular)
   Genes: RSPO_c02029

4. L-homoserine:NADP+ oxidoreductase, EC 1.1.1.3
   H(+) + L-aspartate 4-semialdehyde + NADPH ⇌ L-homoserine zwitterion + NADP(+)  (intracellular)
   Genes: RSPO_c02029

5. Acetyl-CoA:L-homoserine O-acetyltransferase, EC 2.3.1.31
   CoA + O-acetyl-L-homoserine zwitterion ⇌ acetyl-CoA(4-) + L-homoserine zwitterion  (intracellular)
   Genes: RSPO_c03336 or RSPO_m00541

6. acetyl-CoA:L-serine O-acetyltransferase, EC 2.3.1.30
   CoA + O-acetyl-L-serine zwitterion ⇌ acetyl-CoA(4-) + L-serine  (intracellular)
   Genes: RSPO_c02209

7. L-Serine hydro-lyase, EC 4.3.1.17
   2-aminoacrylic acid + H2O ⇌ L-serine  (intracellular)
   Genes: RSPO_c00159

8. Methylthioadenosine methylthioribohydrolase, EC 3.2.2.16, 3.2.2.9
   adenine + 5-S-methyl-5-thio-alpha-D-ribofuranose ⇌ 5'-S-methyl-5'-thioadenosine + H2O  (intracellular)
   Genes: RSPO_c00063

9. S-adenosylmethioninamine:putrescine 3-aminopropyltransferase, EC 2.5.1.16
   H(+) + spermidine(3+) + 5'-S-methyl-5'-thioadenosine ⇌ putrescine + S-adenosylmethioninaminium  (intracellular)
   Genes: RSPO_m00695

10. S-adenosylmethioninamine:spermidine 3-aminopropyltransferase, EC 2.5.1.16, 2.5.1.22
   H(+) + 5'-S-methyl-5'-thioadenosine + spermine(4+) ⇌ spermidine(3+) + S-adenosylmethioninaminium  (intracellular)
   Genes: RSPO_m00695

11. L-cystathionine L-homocysteine-lyase (deaminating; pyruvate-forming), EC 4.4.1.8
   H2O + L-cystathionine dizwitterion ⇌ homocysteine zwitterion + NH4(+) + pyruvate  (intracellular)
   Genes: RSPO_c01721 or RSPO_m00961 or RSPO_m01624

12. 5-Methyltetrahydrofolate:L-homocysteine S-methyltransferase, EC 2.1.1.13, 2.1.1.14
   L-methionine zwitterion + (6S)-5,6,7,8-tetrahydrofolate ⇌ homocysteine zwitterion + 5-methyltetrahydrofolate(2-)  (intracellular)
   Genes: RSPO_c03110 or RSPO_c03111 or RSPO_m01011

13. 5-Methyltetrahydropteroyltri-L-glutamate:L-homocysteine S-methyltransferase, EC 2.1.1.14
   homocysteine zwitterion + 5-methyltetrahydropteroyltri-L-glutamate(4-) ⇌ tetrahydropteroyltri-L-glutamate(4-) + L-methionine zwitterion  (intracellular)
   Genes: RSPO_m01011 or RSPO_c03110 or RSPO_c03111

14. R07396, EC 2.6.1.2, 2.6.1.42, 2.6.1.5, 2.6.1.57, 2.6.1.6, 2.6.1.73
   4-methylthio-2-oxobutanoate + L-glutamate ⇌ 2-oxoglutarate + L-methionine zwitterion  (intracellular)
   Genes: RSPO_c02359

15. L-cysteate:2-oxoglutarate aminotransferase, EC 2.6.1.1
   2-oxoglutarate + L-cysteate(1-) ⇌ 3-sulfonatopyruvate(2-) + L-glutamate  (intracellular)
   Genes: RSPO_m00774

16. 3-sulfino-L-alanine:2-oxoglutarate aminotransferase, EC 2.6.1.-, 2.6.1.1
   2-oxoglutarate + 3-sulfino-L-alanine ⇌ 3-sulfinyl-pyruvate + L-glutamate  (intracellular)
   Genes: RSPO_m00774

17. L-Cysteine:2-oxoglutarate aminotransferase, EC 2.6.1.1, 2.6.1.3
   2-oxoglutarate + L-cysteine zwitterion ⇌ 3-mercaptopyruvate + L-glutamate  (intracellular)
   Genes: RSPO_m00774

18. 3-Mercaptopyruvate:cyanide sulfurtransferase, EC 2.8.1.2
   pyruvate + trioxidosulfanidosulfate(1-) ⇌ 3-mercaptopyruvate + HSO(3)(-)  (intracellular)
   Genes: RSPO_c01204

19. L-cysteine:2-oxoglutarate aminotransferase, EC 2.6.1.1
   2-oxoglutarate + L-cysteine zwitterion ⇌ 3-mercaptopyruvate + glutamate(1-)  (intracellular)
   Genes: RSPO_m00774

20. O-acetyl-L-homoserine acetate-lyase (L-homocysteine forming), EC 2.5.1.49
   H(+) + thioredoxin + trioxidosulfanidosulfate(1-) + O-acetyl-L-homoserine zwitterion ⇌ homocysteine zwitterion + thioredoxin disulfide + acetate + HSO(3)(-)  (intracellular)
   Genes: RSPO_c01636 or RSPO_m01572

21. O3-acetyl-L-serine:hydrogen-sulfide 2-amino-2-carboxyethyltransferase, EC 2.5.1.47, 2.5.1.49, 2.5.1.65, 4.2.99.8
   acetate + L-cysteine zwitterion ⇌ O-acetyl-L-serine zwitterion + hydrogen sulfide  (intracellular)
   Genes: RSPO_c02440 or RSPO_m00290 or RSPO_m01411

22. O3-Acetyl-L-serine acetate-lyase (adding hydrogen sulfide), EC 2.5.1.47, 2.5.1.48
   H(+) + S-sulfo-L-cysteine + acetate ⇌ trioxidosulfanidosulfate(1-) + O-acetyl-L-serine zwitterion  (intracellular)
   Genes: RSPO_c02440

23. L-Cysteine hydrogen-sulfide-lyase (deaminating; pyruvate-forming), EC 4.1.99.1, 4.4.1.1, 4.4.1.8
   H2O + L-cysteine zwitterion ⇌ H(+) + NH4(+) + pyruvate + hydrogen sulfide  (intracellular)
   Genes: RSPO_c01721 or RSPO_m00961 or RSPO_m01624

24. O-acetyl-L-homoserine:hydrogen sulfide S-(3-amino-3-carboxypropyl)transferase, EC 2.5.1.49, 4.2.99.10, 4.2.99.8
   O-acetyl-L-homoserine zwitterion + hydrogen sulfide ⇌ homocysteine zwitterion + acetate  (intracellular)
   Genes: RSPO_c01636 or RSPO_m01572

25. S-Adenosyl-L-homocysteine hydrolase, EC 3.3.1.1
   S-adenosyl-L-homocysteine + H2O ⇌ homocysteine zwitterion + adenosine  (intracellular)
   Genes: RSPO_c03264

26. S-Adenosyl-L-methionine:L-homocysteine S-methyltransferase, EC 2.1.1.-, 2.1.1.10
   H(+) + S-adenosyl-L-homocysteine + L-methionine zwitterion ⇌ homocysteine zwitterion + S-adenosyl-L-methionine  (intracellular)
   Genes: RSPO_c03110 or RSPO_c03111 or RSPO_m01011

27. ATP:L-methionine S-adenosyltransferase, EC 2.5.1.6
   H2O + ATP + L-methionine zwitterion ⇌ diphosphate(3-) + S-adenosyl-L-methionine + phosphate  (intracellular)
   Genes: RSPO_c03230

28. Trimethylaminoacetate:L-homosysteine S-methyltransferase, EC 2.1.1.5
   homocysteine zwitterion + betaine ⇌ N,N-dimethylglycine zwitterion + L-methionine zwitterion  (intracellular)
   Genes: RSPO_c03110 or RSPO_c03111 or RSPO_m01011

29. L-Methionine:oxygen oxidoreductase (deaminating), EC 1.4.3.2
   H2O + dioxygen + L-methionine zwitterion ⇌ NH4(+) + hydrogen peroxide + 4-methylthio-2-oxobutanoate  (intracellular)
   Genes: RSPO_c02359

30. L-Cystine L-Cysteine-lyase (deaminating), EC 4.4.1.1, 4.4.1.8
   H2O + L-cystine zwitterion ⇌ NH4(+) + pyruvate + 3-disulfanyl-L-alanine zwitterion  (intracellular)
   Genes: RSPO_c01721 or RSPO_m00961 or RSPO_m01624

31. S-Adenosyl-L-homocysteine homocysteinylribohydrolase, EC 3.2.2.9
   adenine + S-(5-deoxy-D-ribos-5-yl)-L-homocysteine zwitterion ⇌ S-adenosyl-L-homocysteine + H2O  (intracellular)
   Genes: RSPO_c00063

Subsystem: Cysteine and methionine metabolism